SRR9206446.asm1 (Gibbons-Lab/2021_microbiome_course_data): Pyrimidine metabolism
Organism: an organism or community that the file does not name
20 reactions and 7 genes.
The model file names no subsystems; reactions are grouped by the subsystem or pathway that their identifiers have in BiGG, VMH, KEGG or MetaCyc, so a group may be only a fragment of its pathway.

- Cytidine + DATP => CMP + DADP + H+ in the cytosol. DATP:cytidine 5'-phosphotransferase (EC 2.7.1.48), encoded by k141_18_12. KEGG R01548; MetaNetX MNXR97172.
- DATP + Uridine => DADP + H+ + UMP in the cytosol. DATP:uridine 5'-phosphotransferase (EC 2.7.1.48), encoded by k141_18_12. KEGG R01549; MetaNetX MNXR97177.
- DCMP + H2O + H+ => DUMP + Ammonium in the cytosol. DCMP deaminase (EC 3.5.4.12), encoded by k141_110_77 or k141_49_38. Rhea 22924, 22925; KEGG R01663; MetaNetX MNXR97185.
- Cytidine + DGTP => CMP + DGDP + H+ in the cytosol. DGTP:cytidine 5'-phosphotransferase (EC 2.7.1.48), encoded by k141_18_12. KEGG R02091; MetaNetX MNXR97326.
- DGTP + Uridine => DGDP + H+ + UMP in the cytosol. DGTP:uridine 5'-phosphotransferase (EC 2.7.1.48), encoded by k141_18_12. KEGG R01880; MetaNetX MNXR97351.
- 5,6-dihydrouracil + H2O => N-Carbamoyl-beta-alanine + H+ in the cytosol. Dihydropyrimidinase (EC 3.5.2.2), no gene assigned. Rhea 16121, 16122; KEGG R02269; MetaNetX MNXR97432.
- N-Carbamoyl-beta-alanine + H2O + 2 H+ => Beta-Alanine + CO2 + Ammonium in the cytosol. Beta-ureidopropionase (EC 3.5.1.6), encoded by k141_63_142. Rhea 11184, 11185; KEGG R00905; MetaNetX MNXR96347.
- Cytidine + DTTP => CMP + DTDP + H+ in the cytosol. DTTP:cytidine 5'-phosphotransferase (EC 2.7.1.48), encoded by k141_18_12. KEGG R02096; MetaNetX MNXR97808.
- DTTP + Uridine => DTDP + H+ + UMP in the cytosol. DTTP:uridine 5'-phosphotransferase (EC 2.7.1.48), encoded by k141_18_12. KEGG R02097; MetaNetX MNXR97811.
- CTP + Reduced FMN => DCTP + FMN C17H19N4O9P + H2O in the cytosol. RNTR3_2, encoded by k141_83_262.
- Cytidine + DCTP => CMP + DCDP + H+ in the cytosol. DCTP:cytidine 5'-phosphotransferase (EC 2.7.1.48), encoded by k141_18_12. KEGG R02371; MetaNetX MNXR97200.
- DCTP + Uridine => DCDP + H+ + UMP in the cytosol. DCTP:uridine 5'-phosphotransferase (EC 2.7.1.48), encoded by k141_18_12. KEGG R02327; MetaNetX MNXR97206.
- Reduced FMN + UTP => DUTP + FMN C17H19N4O9P + H2O in the cytosol. RNTR4_2, encoded by k141_83_262.
- Cytidine + DUTP <=> CMP + DUDP + H+ in the cytosol. DUTP:cytidine 5'-phosphotransferase (EC 2.7.1.48), encoded by k141_18_12. KEGG R02372; MetaNetX MNXR97821.
- DUTP + Uridine => DUDP + H+ + UMP in the cytosol. DUTP:uridine 5'-phosphotransferase (EC 2.7.1.48), encoded by k141_18_12. KEGG R02332; MetaNetX MNXR97823.
- Cytidine + UTP => CMP + H+ + UDP in the cytosol. UTP:cytidine 5'-phosphotransferase (EC 2.7.1.48), encoded by k141_18_12. KEGG R00516; MetaNetX MNXR105173.
- Uridine + UTP => H+ + UDP + UMP in the cytosol. UTP:uridine 5'-phosphotransferase (EC 2.7.1.48), encoded by k141_18_12. KEGG R00967; MetaNetX MNXR105177.
- Cytidine + ITP => CMP + H+ + IDP in the cytosol. ITP:cytidine 5'-phosphotransferase (EC 2.7.1.48), encoded by k141_18_12 or k141_61_80. KEGG R00962; MetaNetX MNXR100885.
- H+ + IDP + Phosphoenolpyruvate => ITP + Pyruvate in the cytosol. Pyruvate kinase(5) (EC 2.7.1.40), encoded by k141_122_83. KEGG R00724; MetaNetX MNXR103374.
- ITP + Uridine => H+ + IDP + UMP in the cytosol. Uridine kinase (ITP:Uridine) (EC 2.7.1.48), encoded by k141_18_12 or k141_61_80. KEGG R00970; MetaNetX MNXR105164.